Metabolic pathways - Sphingobacterium psychroaquaticum (part 4 of 7)
KEGG pathway spsc01100
Organism: Sphingobacterium psychroaquaticum (Prokaryotes > Bacteria > Bacteroidota > Sphingobacterium)
Derived from the reference map by orthology, which does not show that the pathway is active here.

De novo pyrimidine biosynthesis, glutamine (+ PRPP) => UMP (module M00051, partly present)
1. L-Glutamine <=> Carbamoyl phosphate. 2 ATP + L-Glutamine + HCO3- + H2O <=> 2 ADP + Orthophosphate + L-Glutamate + Carbamoyl phosphate (R00575, EC 6.3.5.5). Catalysed by carbamoyl-phosphate synthase large subunit: carB (E2P86_15215); carbamoyl-phosphate synthase small subunit: carA (E2P86_03830).
2. Carbamoyl phosphate <=> N-Carbamoyl-L-aspartate. Carbamoyl phosphate + L-Aspartate <=> Orthophosphate + N-Carbamoyl-L-aspartate (R01397, EC 2.1.3.2). Catalysed by aspartate carbamoyltransferase catalytic subunit: E2P86_04765.
3. N-Carbamoyl-L-aspartate <=> (S)-Dihydroorotate. (S)-Dihydroorotate + H2O <=> N-Carbamoyl-L-aspartate (R01993, EC 3.5.2.3). Catalysed by dihydroorotase: E2P86_07525, E2P86_10785.
4. (S)-Dihydroorotate <=> Orotate. (S)-Dihydroorotate + Quinone <=> Orotate + Hydroquinone (R01868, EC 1.3.5.2). Catalysed by dihydroorotate dehydrogenase: E2P86_06770.
5. Orotate + 5-Phospho-alpha-D-ribose 1-diphosphate <=> Orotidine 5'-phosphate. Orotidine 5'-phosphate + Diphosphate <=> Orotate + 5-Phospho-alpha-D-ribose 1-diphosphate (R01870, EC 2.4.2.10). Catalysed by orotate phosphoribosyltransferase: E2P86_04290.
6. Orotidine 5'-phosphate <=> UMP. Orotidine 5'-phosphate <=> UMP + CO2 (R00965, EC 4.1.1.23). Catalysed by orotidine-5'-phosphate decarboxylase: pyrF (E2P86_08285).

Arginine biosynthesis, glutamate => acetylcitrulline => arginine (module M00845, partly present)
1. L-Glutamate <=> N-Acetyl-L-glutamate. Reaction R00259. No gene is listed for this step.
2. N-Acetyl-L-glutamate <=> N-Acetyl-L-glutamate 5-phosphate. ATP + N-Acetyl-L-glutamate <=> ADP + N-Acetyl-L-glutamate 5-phosphate (R02649, EC 2.7.2.8). Catalysed by acetylglutamate kinase: argB (E2P86_02220).
3. N-Acetyl-L-glutamate 5-phosphate <=> N-Acetyl-L-glutamate 5-semialdehyde. N-Acetyl-L-glutamate 5-semialdehyde + Orthophosphate + NADP+ <=> N-Acetyl-L-glutamate 5-phosphate + NADPH + H+ (R03443, EC 1.2.1.38). Catalysed by N-acetyl-gamma-glutamyl-phosphate reductase: E2P86_15800.
4. N-Acetyl-L-glutamate 5-semialdehyde <=> N-Acetylornithine. N-Acetylornithine + 2-Oxoglutarate <=> N-Acetyl-L-glutamate 5-semialdehyde + L-Glutamate (R02283, EC 2.6.1.11). Catalysed by acetylornithine/N-succinyldiaminopimelate aminotransferase: E2P86_02210, E2P86_03730.
5. N-Acetylornithine + Carbamoyl phosphate <=> N-Acetyl-L-citrulline. Reaction R07245. No gene is listed for this step.
6. N-Acetyl-L-citrulline <=> L-Citrulline. N-Acetyl-L-citrulline + H2O <=> Acetate + L-Citrulline (R09107, EC 3.5.1.16). Catalysed by acetylornithine deacetylase: E2P86_02230.
7. L-Citrulline + L-Aspartate <=> N-(L-Arginino)succinate. ATP + L-Citrulline + L-Aspartate <=> AMP + Diphosphate + N-(L-Arginino)succinate (R01954, EC 6.3.4.5). Catalysed by argininosuccinate synthase: argG (E2P86_15810).
8. N-(L-Arginino)succinate <=> L-Arginine + Fumarate. N-(L-Arginino)succinate <=> Fumarate + L-Arginine (R01086, EC 4.3.2.1). Catalysed by argininosuccinate lyase: argH (E2P86_15715).

PreQ1 biosynthesis, GTP => 7-Aminomethyl-7-deazaguanine (module M00988, partly present)
1. GTP <=> Formamidopyrimidine nucleoside triphosphate. Reaction R00428 (folE), as in step 1 of module M00126.
2. Formamidopyrimidine nucleoside triphosphate <=> 2,5-Diaminopyrimidine nucleoside triphosphate. Reaction R05046 (folE), as in step 2 of module M00126.
3. 2,5-Diaminopyrimidine nucleoside triphosphate <=> 2,5-Diamino-6-(5'-triphosphoryl-3',4'-trihydroxy-2'-oxopentyl)-amino-4-oxopyrimidine. Reaction R05048 (folE), as in step 3 of module M00126.
4. 2,5-Diamino-6-(5'-triphosphoryl-3',4'-trihydroxy-2'-oxopentyl)-amino-4-oxopyrimidine <=> 7,8-Dihydroneopterin 3'-triphosphate. Reaction R04639 (folE), as in step 4 of module M00126.
5. 7,8-Dihydroneopterin 3'-triphosphate <=> 6-Carboxy-5,6,7,8-tetrahydropterin. 7,8-Dihydroneopterin 3'-triphosphate + H2O <=> 6-Carboxy-5,6,7,8-tetrahydropterin + Acetaldehyde + Triphosphate (R09959, EC 4.1.2.50). Catalysed by 6-pyruvoyltetrahydropterin/6-carboxytetrahydropterin synthase: E2P86_01175, E2P86_17940.
6. 6-Carboxy-5,6,7,8-tetrahydropterin <=> 7-Carboxy-7-carbaguanine. 6-Carboxy-5,6,7,8-tetrahydropterin <=> 7-Carboxy-7-carbaguanine + Ammonia (R10002, EC 4.3.99.3). Catalysed by 7-carboxy-7-deazaguanine synthase: E2P86_13570.
7. 7-Carboxy-7-carbaguanine <=> 7-Cyano-7-carbaguanine. Reaction R09978. No gene is listed for this step.
8. 7-Cyano-7-carbaguanine <=> 7-Aminomethyl-7-carbaguanine. Reaction R07605. No gene is listed for this step.

Shikimate pathway, phosphoenolpyruvate + erythrose-4P => chorismate (module M00022, partly present)
1. Phosphoenolpyruvate + D-Erythrose 4-phosphate <=> 2-Dehydro-3-deoxy-D-arabino-heptonate 7-phosphate. Reaction R01826. No gene is listed for this step.
2. 2-Dehydro-3-deoxy-D-arabino-heptonate 7-phosphate <=> 3-Dehydroquinate. 2-Dehydro-3-deoxy-D-arabino-heptonate 7-phosphate <=> 3-Dehydroquinate + Orthophosphate (R03083, EC 4.2.3.4). Catalysed by 3-dehydroquinate synthase: aroB (E2P86_08380).
3. 3-Dehydroquinate <=> 3-Dehydroshikimate. 3-Dehydroquinate <=> 3-Dehydroshikimate + H2O (R03084, EC 4.2.1.10). Catalysed by 3-dehydroquinate dehydratase II: aroQ (E2P86_13625).
4. 3-Dehydroshikimate <=> Shikimate. Reaction R02413. No gene is listed for this step.
5. Shikimate <=> Shikimate 3-phosphate. ATP + Shikimate <=> ADP + Shikimate 3-phosphate (R02412, EC 2.7.1.71). Catalysed by shikimate kinase: E2P86_04615.
6. Shikimate 3-phosphate <=> 5-O-(1-Carboxyvinyl)-3-phosphoshikimate. Phosphoenolpyruvate + Shikimate 3-phosphate <=> Orthophosphate + 5-O-(1-Carboxyvinyl)-3-phosphoshikimate (R03460, EC 2.5.1.19). Catalysed by 3-phosphoshikimate 1-carboxyvinyltransferase: aroA (E2P86_14370).
7. 5-O-(1-Carboxyvinyl)-3-phosphoshikimate <=> Chorismate. 5-O-(1-Carboxyvinyl)-3-phosphoshikimate <=> Chorismate + Orthophosphate (R01714, EC 4.2.3.5). Catalysed by chorismate synthase: aroC (E2P86_14375).

Leucine degradation, leucine => acetoacetate + acetyl-CoA (module M00036, partly present)
1. L-Leucine <=> 4-Methyl-2-oxopentanoate. L-Leucine + 2-Oxoglutarate <=> 4-Methyl-2-oxopentanoate + L-Glutamate (R01090, EC 2.6.1.42). Catalysed by branched-chain amino acid aminotransferase: E2P86_01625, E2P86_14645.
2. 4-Methyl-2-oxopentanoate + Enzyme N6-(lipoyl)lysine => [Dihydrolipoyllysine-residue (2-methylpropanoyl)transferase] S-(3-methylbutanoyl)dihydrolipoyllysine. Reaction R07601 then R07602. No gene is listed for this step.
3. [Dihydrolipoyllysine-residue (2-methylpropanoyl)transferase] S-(3-methylbutanoyl)dihydrolipoyllysine <=> 3-Methylbutanoyl-CoA + Enzyme N6-(dihydrolipoyl)lysine. Reaction R04097. No gene is listed for this step.
4. Enzyme N6-(dihydrolipoyl)lysine <=> Enzyme N6-(lipoyl)lysine. Reaction R07618 (lpdA), as in step 6 of module M00009.
5. From the product of step 3: 3-Methylbutanoyl-CoA <=> 3-Methylcrotonyl-CoA. Reaction R04095. No gene is listed for this step.
6. 3-Methylcrotonyl-CoA <=> 3-Methylglutaconyl-CoA. ATP + 3-Methylcrotonyl-CoA + HCO3- <=> ADP + Orthophosphate + 3-Methylglutaconyl-CoA (R04138, EC 6.4.1.4). Catalysed by 3-methylcrotonyl-CoA carboxylase beta subunit: E2P86_18065.
7. 3-Methylglutaconyl-CoA <=> (S)-3-Hydroxy-3-methylglutaryl-CoA. (S)-3-Hydroxy-3-methylglutaryl-CoA <=> 3-Methylglutaconyl-CoA + H2O (R02085, EC 4.2.1.18). Catalysed by methylglutaconyl-CoA hydratase: E2P86_18080.
8. (S)-3-Hydroxy-3-methylglutaryl-CoA <=> Acetoacetate. (S)-3-Hydroxy-3-methylglutaryl-CoA <=> Acetyl-CoA + Acetoacetate (R01360, EC 4.1.3.4). Catalysed by hydroxymethylglutaryl-CoA lyase: E2P86_18075.

Glucuronate degradation, glucuronate => pyruvate + glyceraldehyde-3P (module M00061, partly present)
1. D-Glucuronate <=> D-Fructuronate (R01482, EC 5.3.1.12). Catalysed by glucuronate isomerase: uxaC (E2P86_17450).
2. D-Fructuronate <=> D-Mannonate. Reaction R02454. No gene is listed for this step.
3. D-Mannonate <=> 2-Dehydro-3-deoxy-D-gluconate. D-Mannonate <=> 2-Dehydro-3-deoxy-D-gluconate + H2O (R05606, EC 4.2.1.8). Catalysed by mannonate dehydratase: uxuA (E2P86_02790).
4. 2-Dehydro-3-deoxy-D-gluconate <=> 2-Dehydro-3-deoxy-6-phospho-D-gluconate. ATP + 2-Dehydro-3-deoxy-D-gluconate <=> ADP + 2-Dehydro-3-deoxy-6-phospho-D-gluconate (R01541, EC 2.7.1.45). Catalysed by 2-dehydro-3-deoxygluconokinase: E2P86_02780.
5. 2-Dehydro-3-deoxy-6-phospho-D-gluconate <=> Pyruvate + D-Glyceraldehyde 3-phosphate. 2-Dehydro-3-deoxy-6-phospho-D-gluconate <=> D-Glyceraldehyde 3-phosphate + Pyruvate (R05605, EC 4.1.2.14). Catalysed by 2-dehydro-3-deoxyphosphogluconate aldolase / (4S)-4-hydroxy-2-oxoglutarate aldolase: E2P86_02775.

Tyrosine degradation, tyrosine => homogentisate (module M00044, partly present)
1. L-Tyrosine <=> 3-(4-Hydroxyphenyl)pyruvate. L-Tyrosine + 2-Oxoglutarate <=> 3-(4-Hydroxyphenyl)pyruvate + L-Glutamate (R00734, EC 2.6.1.1, 2.6.1.9). Catalysed by aspartate aminotransferase: E2P86_07560, E2P86_12660; histidinol-phosphate aminotransferase: hisC.
2. 3-(4-Hydroxyphenyl)pyruvate <=> Homogentisate. 3-(4-Hydroxyphenyl)pyruvate + Oxygen <=> Homogentisate + CO2 (R02521, EC 1.13.11.27). Catalysed by 4-hydroxyphenylpyruvate dioxygenase: hppD (E2P86_13845).
3. Homogentisate <=> 4-Maleylacetoacetate. Homogentisate + Oxygen <=> 4-Maleylacetoacetate (R02519, EC 1.13.11.5). Catalysed by homogentisate 1,2-dioxygenase: E2P86_13850.
4. 4-Maleylacetoacetate <=> 4-Fumarylacetoacetate. Reaction R03181. No gene is listed for this step.
5. 4-Fumarylacetoacetate <=> Acetoacetate + Fumarate. Acetoacetate + Fumarate <=> 4-Fumarylacetoacetate + H2O (R01364, EC 3.7.1.2). Catalysed by fumarylacetoacetate (FAA) hydrolase: E2P86_13855.

Pantothenate biosynthesis, valine/L-aspartate => pantothenate (module M00119, partly present)
1. L-Valine <=> 3-Methyl-2-oxobutanoic acid. Reaction R01214 (E2P86_01625, E2P86_14645), as in step 5 of module M00019.
2. 3-Methyl-2-oxobutanoic acid <=> 2-Dehydropantoate. 5,10-Methylenetetrahydrofolate + 3-Methyl-2-oxobutanoic acid + H2O <=> Tetrahydrofolate + 2-Dehydropantoate (R01226, EC 2.1.2.11). Catalysed by 3-methyl-2-oxobutanoate hydroxymethyltransferase: panB (E2P86_08315).
3. 2-Dehydropantoate <=> (R)-Pantoate. Reaction R02472. No gene is listed for this step.
4. New starting compound: L-Aspartate <=> beta-Alanine. L-Aspartate <=> beta-Alanine + CO2 (R00489, EC 4.1.1.11). Catalysed by aspartate 1-decarboxylase: E2P86_15945.
5. (R)-Pantoate + beta-Alanine <=> Pantothenate. ATP + (R)-Pantoate + beta-Alanine <=> AMP + Diphosphate + Pantothenate (R02473, EC 6.3.2.1). Catalysed by pantoate--beta-alanine ligase: E2P86_15940.

Galacturonate degradation, bacteria, galacturonate => pyruvate + glyceraldehyde-3P (module M00631, partly present)
1. D-Galacturonate <=> D-Tagaturonate (R01983, EC 5.3.1.12). Catalysed by glucuronate isomerase: uxaC.
2. D-Tagaturonate <=> D-Altronate. Reaction R02555. No gene is listed for this step.
3. D-Altronate <=> 2-Dehydro-3-deoxy-D-gluconate. D-Altronate <=> 2-Dehydro-3-deoxy-D-gluconate + H2O (R01540, EC 4.2.1.7). Catalysed by altronate hydrolase: E2P86_11885.
4. 2-Dehydro-3-deoxy-D-gluconate <=> 2-Dehydro-3-deoxy-6-phospho-D-gluconate. Reaction R01541 (E2P86_02780), as in step 4 of module M00061.
5. 2-Dehydro-3-deoxy-6-phospho-D-gluconate <=> Pyruvate + D-Glyceraldehyde 3-phosphate. Reaction R05605 (E2P86_02775), as in step 5 of module M00061.

Pyrimidine deoxyribonucleotide biosynthesis, UDP => dTTP (module M00938, partly present)
1. UDP <=> dUDP. Reaction R02018 (nrdE, nrdF), as in step 7 of module M00053.
2. dUDP <=> dUTP. Reaction R02331 (E2P86_01340), as in step 8 of module M00053.
3. dUTP <=> dUMP. Reaction R02100. No gene is listed for this step.
4. dUMP <=> dTMP. dUMP + 5,10-Methylenetetrahydrofolate <=> Dihydrofolate + dTMP (R02101, EC 2.1.1.45). Catalysed by thymidylate synthase: E2P86_14285.
5. dTMP <=> dTDP. Reaction R02094. No gene is listed for this step.
6. dTDP <=> dTTP. ATP + dTDP <=> ADP + dTTP (R02093, EC 2.7.4.6). Catalysed by nucleoside-diphosphate kinase: E2P86_01340.

UDP-MurNAc biosynthesis, Fru-6P => UDP-MurNAc (module M00995, partly present)
1. D-Fructose 6-phosphate <=> D-Glucosamine 6-phosphate. L-Glutamine + D-Fructose 6-phosphate <=> L-Glutamate + D-Glucosamine 6-phosphate (R00768, EC 2.6.1.16). Catalysed by glutamine---fructose-6-phosphate transaminase (isomerizing): glmS (E2P86_04445).
2. D-Glucosamine 6-phosphate <=> alpha-D-Glucosamine 1-phosphate. Reaction R02060. No gene is listed for this step.
3. alpha-D-Glucosamine 1-phosphate <=> N-Acetyl-alpha-D-glucosamine 1-phosphate. Reaction R05332. No gene is listed for this step.
4. N-Acetyl-alpha-D-glucosamine 1-phosphate <=> UDP-N-acetyl-alpha-D-glucosamine. Reaction R00416. No gene is listed for this step.
5. UDP-N-acetyl-alpha-D-glucosamine <=> UDP-N-acetyl-3-(1-carboxyvinyl)-D-glucosamine. Phosphoenolpyruvate + UDP-N-acetyl-alpha-D-glucosamine <=> UDP-N-acetyl-3-(1-carboxyvinyl)-D-glucosamine + Orthophosphate (R00660, EC 2.5.1.7). Catalysed by UDP-N-acetylglucosamine 1-carboxyvinyltransferase: murA (E2P86_06025).
6. UDP-N-acetyl-3-(1-carboxyvinyl)-D-glucosamine <=> UDP-N-acetylmuramate. UDP-N-acetylmuramate + NAD+ <=> UDP-N-acetyl-3-(1-carboxyvinyl)-D-glucosamine + NADH + H+ (R03191, EC 1.3.1.98). Catalysed by UDP-N-acetylmuramate dehydrogenase: murB (E2P86_13815). Alternatively: UDP-N-acetylmuramate + NADP+ <=> UDP-N-acetyl-3-(1-carboxyvinyl)-D-glucosamine + NADPH + H+ (R03192, EC 1.3.1.98). Catalysed by UDP-N-acetylmuramate dehydrogenase: murB.

Phenylalanine biosynthesis, chorismate => phenylpyruvate => phenylalanine (module M00024, partly present)
1. Chorismate <=> Prephenate (R01715, EC 5.4.99.5). Catalysed by chorismate mutase: E2P86_14365.
2. Prephenate <=> Phenylpyruvate. Prephenate <=> Phenylpyruvate + H2O + CO2 (R01373, EC 4.2.1.51). Catalysed by prephenate dehydratase: E2P86_14360.
3. Phenylpyruvate <=> L-Phenylalanine. L-Phenylalanine + 2-Oxoglutarate <=> Phenylpyruvate + L-Glutamate (R00694, EC 2.6.1.1, 2.6.1.9). Catalysed by aspartate aminotransferase: E2P86_07560, E2P86_12660; histidinol-phosphate aminotransferase: hisC.

C1-unit interconversion, prokaryotes (module M00140, partly present)
1. Tetrahydrofolate <=> 5,10-Methylenetetrahydrofolate. 5,10-Methylenetetrahydrofolate + Glycine + H2O <=> Tetrahydrofolate + L-Serine (R00945, EC 2.1.2.1). Catalysed by glycine hydroxymethyltransferase: E2P86_03765, E2P86_14915.
2. 5,10-Methylenetetrahydrofolate <=> 5,10-Methenyltetrahydrofolate. 5,10-Methylenetetrahydrofolate + NADP+ <=> 5,10-Methenyltetrahydrofolate + NADPH (R01220, EC 1.5.1.5). Catalysed by methylenetetrahydrofolate dehydrogenase (NADP+) / methenyltetrahydrofolate cyclohydrolase: E2P86_06050.
3. 5,10-Methenyltetrahydrofolate <=> 10-Formyltetrahydrofolate. 5,10-Methenyltetrahydrofolate + H2O <=> 10-Formyltetrahydrofolate + H+ (R01655, EC 3.5.4.9). Catalysed by methylenetetrahydrofolate dehydrogenase (NADP+) / methenyltetrahydrofolate cyclohydrolase: E2P86_06050.
4. 10-Formyltetrahydrofolate <=> Tetrahydrofolate. Reaction R00943. No gene is listed for this step.

Biotin biosynthesis, pimeloyl-ACP/CoA => biotin (module M00123, partly present)
1. Pimeloyl-[acyl-carrier protein] <=> 8-Amino-7-oxononanoate. Pimeloyl-[acyl-carrier protein] + L-Alanine <=> 8-Amino-7-oxononanoate + Acyl-carrier protein + CO2 (R10124, EC 2.3.1.47). Catalysed by 8-amino-7-oxononanoate synthase: E2P86_00070, E2P86_04500.
2. New starting compound: Pimeloyl-CoA <=> 8-Amino-7-oxononanoate. Pimeloyl-CoA + L-Alanine <=> 8-Amino-7-oxononanoate + CoA + CO2 (R03210, EC 2.3.1.47). Catalysed by 8-amino-7-oxononanoate synthase: E2P86_00070, E2P86_04500.
3. 8-Amino-7-oxononanoate <=> 7,8-Diaminononanoate. Reaction R03231. No gene is listed for this step.
4. 7,8-Diaminononanoate <=> Dethiobiotin. Reaction R03182. No gene is listed for this step.
5. Dethiobiotin <=> Biotin. Dethiobiotin + Sulfur donor + 2 S-Adenosyl-L-methionine + 2 e- + 2 H+ <=> Biotin + 2 L-Methionine + 2 5'-Deoxyadenosine (R01078, EC 2.8.1.6). Catalysed by biotin synthase: bioB (E2P86_04310).

Assimilatory sulfate reduction, sulfate => H2S (module M00176, partly present)
1. Sulfate <=> Adenylyl sulfate. ATP + Sulfate <=> Diphosphate + Adenylyl sulfate (R00529, EC 2.7.7.4). Catalysed by sulfate adenylyltransferase subunit 1: E2P86_10175; sulfate adenylyltransferase subunit 2: cysD (E2P86_10170).
2. Adenylyl sulfate <=> 3'-Phosphoadenylyl sulfate. Reaction R00509. No gene is listed for this step.
3. 3'-Phosphoadenylyl sulfate <=> Sulfite. Thioredoxin + 3'-Phosphoadenylyl sulfate <=> Thioredoxin disulfide + Sulfite + Adenosine 3',5'-bisphosphate (R02021, EC 1.8.4.8). Catalysed by phosphoadenosine phosphosulfate reductase: E2P86_10165.
4. Sulfite <=> Hydrogen sulfide. Hydrogen sulfide + 6 Oxidized ferredoxin + 3 H2O <=> Sulfite + 6 Reduced ferredoxin + 6 H+ (R00859, EC 1.8.7.1). Catalysed by sulfite reductase (ferredoxin): E2P86_10150.

Isoleucine biosynthesis, pyruvate => 2-oxobutanoate (module M00535, partly present)
1. Pyruvate <=> (R)-2-Methylmalate. Reaction R07399. No gene is listed for this step.
2. (R)-2-Methylmalate <=> 2-Methylmaleate. (R)-2-Methylmalate <=> 2-Methylmaleate + H2O (R03896, EC 4.2.1.35). Catalysed by 3-isopropylmalate/(R)-2-methylmalate dehydratase large subunit: leuC; 3-isopropylmalate/(R)-2-methylmalate dehydratase small subunit: leuD.
3. 2-Methylmaleate <=> D-erythro-3-Methylmalate. 2-Methylmaleate + H2O <=> D-erythro-3-Methylmalate (R03898, EC 4.2.1.35). Catalysed by 3-isopropylmalate/(R)-2-methylmalate dehydratase large subunit: leuC; 3-isopropylmalate/(R)-2-methylmalate dehydratase small subunit: leuD.
4. D-erythro-3-Methylmalate <=> 2-Oxobutanoate. 2-Oxobutanoate + CO2 + NADH + H+ <=> D-erythro-3-Methylmalate + NAD+ (R00994, EC 1.1.1.85). Catalysed by 3-isopropylmalate dehydrogenase: leuB.

Hydroxyproline degradation, trans-4-hydroxy-L-proline => 2-oxoglutarate (module M00948, partly present)
1. Hydroxyproline <=> cis-4-Hydroxy-D-proline (R03296, EC 5.1.1.8). Catalysed by 4-hydroxyproline epimerase: E2P86_12480.
2. cis-4-Hydroxy-D-proline <=> 1-Pyrroline-4-hydroxy-2-carboxylate. Reaction R11428. No gene is listed for this step.
3. 1-Pyrroline-4-hydroxy-2-carboxylate <=> 2,5-Dioxopentanoate. 1-Pyrroline-4-hydroxy-2-carboxylate + H2O <=> 2,5-Dioxopentanoate + Ammonia (R02280, EC 3.5.4.22). Catalysed by 1-pyrroline-4-hydroxy-2-carboxylate deaminase: E2P86_12490.
4. 2,5-Dioxopentanoate <=> 2-Oxoglutarate. 2,5-Dioxopentanoate + NADP+ + H2O <=> 2-Oxoglutarate + NADPH + H+ (R00264, EC 1.2.1.26, 1.2.1.3). Catalysed by aldehyde dehydrogenase (NAD+): E2P86_05450; 2,5-dioxopentanoate dehydrogenase: E2P86_12485.

Thiamine salvage pathway, HMP/HET => TMP (module M00899, partly present)
1. 5-(2-Hydroxyethyl)-4-methylthiazole <=> 4-Methyl-5-(2-phosphooxyethyl)thiazole. Reaction R04448. No gene is listed for this step.
2. New starting compound: 4-Amino-5-hydroxymethyl-2-methylpyrimidine <=> 4-Amino-2-methyl-5-(phosphooxymethyl)pyrimidine. ATP + 4-Amino-5-hydroxymethyl-2-methylpyrimidine <=> ADP + 4-Amino-2-methyl-5-(phosphooxymethyl)pyrimidine (R03471, EC 2.7.1.49). Catalysed by hydroxymethylpyrimidine/phosphomethylpyrimidine kinase: E2P86_08345.
3. 4-Amino-2-methyl-5-(phosphooxymethyl)pyrimidine <=> 4-Amino-5-hydroxymethyl-2-methylpyrimidine diphosphate. Reaction R04509 (E2P86_08345), as in step 7 of module M00127.
4. 4-Amino-5-hydroxymethyl-2-methylpyrimidine diphosphate + 4-Methyl-5-(2-phosphooxyethyl)thiazole <=> Thiamin monophosphate. 4-Amino-5-hydroxymethyl-2-methylpyrimidine diphosphate + 4-Methyl-5-(2-phosphooxyethyl)thiazole <=> Diphosphate + Thiamin monophosphate (R03223, EC 2.5.1.3). Catalysed by thiamine-phosphate pyrophosphorylase: E2P86_08340, E2P86_08350.

CDP-Tyv biosynthesis, Glc-1P => CDP-Par => CDP-Tyv (module M01029, partly present)
1. D-Glucose 1-phosphate <=> CDP-glucose. CTP + D-Glucose 1-phosphate <=> Diphosphate + CDP-glucose (R00956, EC 2.7.7.33). Catalysed by glucose-1-phosphate cytidylyltransferase: rfbF (E2P86_16680).
2. CDP-glucose <=> CDP-4-dehydro-6-deoxy-D-glucose. CDP-glucose <=> CDP-4-dehydro-6-deoxy-D-glucose + H2O (R02426, EC 4.2.1.45). Catalysed by CDP-glucose 4,6-dehydratase: rfbG (E2P86_16675).
3. CDP-4-dehydro-6-deoxy-D-glucose <=> CDP-4-dehydro-3,6-dideoxy-D-glucose. Reaction R03391 or R03392. No gene is listed for this step.
4. CDP-4-dehydro-3,6-dideoxy-D-glucose <=> CDP-3,6-dideoxy-D-glucose. CDP-3,6-dideoxy-D-glucose + NADP+ <=> CDP-4-dehydro-3,6-dideoxy-D-glucose + NADPH + H+ (R04265, EC 1.1.1.342). Catalysed by CDP-paratose synthetase: E2P86_16670.
5. CDP-3,6-dideoxy-D-glucose <=> CDP-3,6-dideoxy-D-mannose. Reaction R04266. No gene is listed for this step.

Serine biosynthesis, glycerate-3P => serine (module M00020, partly present)
1. 3-Phospho-D-glycerate <=> 3-Phosphonooxypyruvate. 3-Phospho-D-glycerate + NAD+ <=> 3-Phosphonooxypyruvate + NADH + H+ (R01513, EC 1.1.1.95). Catalysed by D-3-phosphoglycerate dehydrogenase / 2-oxoglutarate reductase: E2P86_09225, E2P86_11200, E2P86_14680, E2P86_16135.
2. 3-Phosphonooxypyruvate <=> O-Phospho-L-serine. O-Phospho-L-serine + 2-Oxoglutarate <=> 3-Phosphonooxypyruvate + L-Glutamate (R04173, EC 2.6.1.52). Catalysed by phosphoserine aminotransferase: serC (E2P86_03775), serC (E2P86_09220).
3. O-Phospho-L-serine <=> L-Serine. Reaction R00582. No gene is listed for this step.

Polyamine biosynthesis, arginine => agmatine => putrescine => spermidine (module M00133, partly present)
1. L-Arginine <=> Agmatine. L-Arginine <=> Agmatine + CO2 (R00566, EC 4.1.1.19). Catalysed by arginine decarboxylase: E2P86_12010.
2. Agmatine <=> Putrescine. Agmatine + H2O <=> Putrescine + Urea (R01157, EC 3.5.3.11). Catalysed by agmatinase: E2P86_13550.
3. New starting compound: S-Adenosyl-L-methionine <=> S-Adenosylmethioninamine. Reaction R00178. No gene is listed for this step.
4. S-Adenosylmethioninamine + Putrescine <=> Spermidine. Reaction R01920. No gene is listed for this step.

Ceramide biosynthesis (module M00094, partly present)
1. Palmitoyl-CoA + L-Serine <=> 3-Dehydrosphinganine. Palmitoyl-CoA + L-Serine <=> 3-Dehydrosphinganine + CoA + CO2 (R01281, EC 2.3.1.50). Catalysed by serine palmitoyltransferase: E2P86_04500.
2. 3-Dehydrosphinganine <=> Sphinganine. Sphinganine + NADP+ <=> 3-Dehydrosphinganine + NADPH + H+ (R02978, EC 1.1.1.102). Catalysed by 3-dehydrosphinganine reductase: E2P86_10875.
3. Sphinganine <=> Dihydroceramide. Reaction R06517. No gene is listed for this step.
4. Dihydroceramide <=> N-Acylsphingosine. Reaction R06519. No gene is listed for this step.

Guanine ribonucleotide degradation, GMP => Urate (module M00959, partly present)
1. GMP <=> Guanosine. GMP + H2O <=> Guanosine + Orthophosphate (R01227, EC 3.1.3.5). Catalysed by 5'-nucleotidase: E2P86_09845; 5'/3'-nucleotidase: surE (E2P86_11440), surE (E2P86_17300).
2. Guanosine <=> Guanine. Guanosine + Orthophosphate <=> Guanine + alpha-D-Ribose 1-phosphate (R02147, EC 2.4.2.1). Catalysed by purine-nucleoside phosphorylase: E2P86_00655.
3. Guanine <=> Xanthine. Reaction R01676. No gene is listed for this step.
4. Xanthine <=> Urate. Reaction R02103 or R02107. No gene is listed for this step.

UDP-GalNAcA biosynthesis, UDP-GlcNAc => UDP-GalNAcA (module M01036, partly present)
1. UDP-N-acetyl-alpha-D-glucosamine <=> UDP-N-acetyl-2-amino-2-deoxy-D-glucuronate. UDP-N-acetyl-alpha-D-glucosamine + 2 NAD+ + H2O <=> UDP-N-acetyl-2-amino-2-deoxy-D-glucuronate + 2 NADH + 2 H+ (R00421, EC 1.1.1.136). Catalysed by UDP-N-acetyl-D-glucosamine/UDP-N-acetyl-D-galactosamine dehydrogenase: E2P86_01170.
2. UDP-N-acetyl-2-amino-2-deoxy-D-glucuronate <=> UDP-N-acetyl-D-galactosaminuronic acid. Reaction R08706. No gene is listed for this step.
3. From the substrate of step 1: UDP-N-acetyl-alpha-D-glucosamine <=> UDP-N-acetyl-D-galactosamine. Reaction R00418. No gene is listed for this step.
4. UDP-N-acetyl-D-galactosamine <=> UDP-N-acetyl-D-galactosaminuronic acid. UDP-N-acetyl-D-galactosamine + 2 NAD+ + H2O <=> UDP-N-acetyl-D-galactosaminuronic acid + 2 NADH + 2 H+ (R06894, EC 1.1.1.-). Catalysed by UDP-N-acetyl-D-glucosamine/UDP-N-acetyl-D-galactosamine dehydrogenase: E2P86_01170.

Zeaxanthin biosynthesis, lycopene => beta-carotene => zeaxanthin (module M01045, partly present)
1. Lycopene <=> gamma-Carotene. Reaction R05341. No gene is listed for this step.
2. gamma-Carotene <=> beta-Carotene. Reaction R03824. No gene is listed for this step.
3. beta-Carotene => beta-Cryptoxanthin. beta-Carotene + 2 Reduced ferredoxin + H+ + Oxygen <=> beta-Cryptoxanthin + 2 Oxidized ferredoxin + H2O (R07558, EC 1.14.15.24). Catalysed by beta-carotene 3-hydroxylase: E2P86_10980.
4. beta-Cryptoxanthin => Zeaxanthin. beta-Cryptoxanthin + 2 Reduced ferredoxin + H+ + Oxygen <=> Zeaxanthin + 2 Oxidized ferredoxin + H2O (R07559, EC 1.14.15.24). Catalysed by beta-carotene 3-hydroxylase: E2P86_10980.

Further reactions
- 3-Oxopropanoate <=> 3-Hydroxypropanoate. 3-Hydroxypropanoate + NADP+ <=> 3-Oxopropanoate + NADPH + H+ (R09289, EC 1.1.1.-). Catalysed by 3-hydroxy acid dehydrogenase / malonic semialdehyde reductase: E2P86_05995.
- 3-Hydroxypropionyl-CoA <=> Propenoyl-CoA. 3-Hydroxypropionyl-CoA <=> Propenoyl-CoA + H2O (R03045, EC 4.2.1.17). Catalysed by 3-hydroxyacyl-CoA dehydrogenase / enoyl-CoA hydratase / 3-hydroxybutyryl-CoA epimerase: E2P86_04785, E2P86_05385.
- 3-Oxo-OPC8-CoA <=> OPC6-CoA. OPC6-CoA + Acetyl-CoA <=> CoA + 3-Oxo-OPC8-CoA (R07891, EC 2.3.1.16). Catalysed by acetyl-CoA acyltransferase: E2P86_00485.
- 3-Oxo-OPC6-CoA <=> OPC4-CoA. OPC4-CoA + Acetyl-CoA <=> CoA + 3-Oxo-OPC6-CoA (R07895, EC 2.3.1.16). Catalysed by acetyl-CoA acyltransferase: E2P86_00485.
- 3-Oxo-OPC4-CoA <=> (+)-7-Isojasmonic acid CoA. (+)-7-Isojasmonic acid CoA + Acetyl-CoA <=> CoA + 3-Oxo-OPC4-CoA (R07899, EC 2.3.1.16). Catalysed by acetyl-CoA acyltransferase: E2P86_00485.
- 2-Oxoglutarate <=> L-Glutamate. L-Glutamate + NADP+ + H2O <=> 2-Oxoglutarate + Ammonia + NADPH + H+ (R00248, EC 1.4.1.13, 1.4.1.4). Catalysed by glutamate dehydrogenase (NADP+): E2P86_10185; glutamate synthase (NADPH) large chain: gltB (E2P86_15610); glutamate synthase (NADPH) small chain: E2P86_15615.
- D-Erythrose 4-phosphate + Glycerone phosphate <=> Sedoheptulose 1,7-bisphosphate. Sedoheptulose 1,7-bisphosphate <=> Glycerone phosphate + D-Erythrose 4-phosphate (R01829, EC 4.1.2.13). Catalysed by fructose-bisphosphate aldolase, class II: fbaA.
- trans-Anhydromevalonate 5-phosphate <=> Isopentenyl phosphate. trans-Anhydromevalonate 5-phosphate <=> Isopentenyl phosphate + CO2 (R12895, EC 4.1.1.126). Catalysed by flavin prenyltransferase: E2P86_10790.
- CTP + D-Ribitol 5-phosphate <=> CDP-ribitol. CTP + D-Ribitol 5-phosphate <=> Diphosphate + CDP-ribitol (R02921, EC 2.7.7.40). Catalysed by D-ribitol-5-phosphate cytidylyltransferase: E2P86_10745.
- 5-Oxopentanoate <=> Glutarate. 5-Oxopentanoate + NAD+ + H2O <=> Glutarate + NADH + H+ (R02401, EC 1.2.1.20). Catalysed by succinate-semialdehyde dehydrogenase / glutarate-semialdehyde dehydrogenase: E2P86_09770.
- Glutaryl-CoA <=> Crotonoyl-CoA. Glutaryl-CoA + Electron-transferring flavoprotein <=> Crotonoyl-CoA + Reduced electron-transferring flavoprotein + CO2 (R02488, EC 1.3.8.6). Catalysed by glutaryl-CoA dehydrogenase: E2P86_15280.
- 1,4-Dihydroxy-2-naphthoyl-CoA <=> 1,4-Dihydroxy-2-naphthoate. 1,4-Dihydroxy-2-naphthoyl-CoA + H2O <=> 1,4-Dihydroxy-2-naphthoate + CoA (R07262, EC 3.1.2.28). Catalysed by 1,4-dihydroxy-2-naphthoyl-CoA hydrolase: E2P86_00780.
- L-2-Aminoadipate 6-semialdehyde <=> L-2-Aminoadipate (R13037). Catalysed by L-aminoadipate-semialdehyde dehydrogenase: E2P86_15285.
- Hydroxypyruvate <=> D-Glycerate. D-Glycerate + NAD+ <=> Hydroxypyruvate + NADH + H+ (R01388, EC 1.1.1.26). Catalysed by glyoxylate reductase: E2P86_06035.
- Malonyl-[acp] methyl ester <=> 3-Ketoglutaryl-[acp] methyl ester. Malonyl-[acp] methyl ester + Malonyl-[acyl-carrier protein] <=> 3-Ketoglutaryl-[acp] methyl ester + CO2 + Acyl-carrier protein (R10115, EC 2.3.1.179). Catalysed by 3-oxoacyl-[acyl-carrier-protein] synthase II: fabF.
- 3-Ketoglutaryl-[acp] methyl ester <=> 3-Hydroxyglutaryl-[acp] methyl ester. 3-Ketoglutaryl-[acp] methyl ester + NADPH + H+ <=> 3-Hydroxyglutaryl-[acp] methyl ester + NADP+ (R10116, EC 1.1.1.100). Catalysed by 3-oxoacyl-[acyl-carrier protein] reductase: E2P86_10805, fabG.
- Glutaryl-[acp] methyl ester <=> 3-Ketopimeloyl-[acp] methyl ester. Glutaryl-[acp] methyl ester + Malonyl-[acyl-carrier protein] <=> 3-Ketopimeloyl-[acp] methyl ester + CO2 + Acyl-carrier protein (R10119, EC 2.3.1.179). Catalysed by 3-oxoacyl-[acyl-carrier-protein] synthase II: fabF.
- 3-Ketopimeloyl-[acp] methyl ester <=> 3-Hydroxypimeloyl-[acp] methyl ester. 3-Ketopimeloyl-[acp] methyl ester + NADPH + H+ <=> 3-Hydroxypimeloyl-[acp] methyl ester + NADP+ (R10120, EC 1.1.1.100). Catalysed by 3-oxoacyl-[acyl-carrier protein] reductase: E2P86_10805, fabG.
- Uridine <=> alpha-D-Ribose 1-phosphate. Uridine + Orthophosphate <=> Uracil + alpha-D-Ribose 1-phosphate (R01876, EC 2.4.2.3). Catalysed by uridine phosphorylase: E2P86_14345.
- Demethylmenaquinol <=> Menaquinol. Demethylmenaquinol + S-Adenosyl-L-methionine <=> Menaquinol + S-Adenosyl-L-homocysteine (R09736, EC 2.1.1.163). Catalysed by demethylmenaquinone methyltransferase / 2-methoxy-6-polyprenyl-1,4-benzoquinol methylase: ubiE (E2P86_06005).
